Glycerophospholipid metabolism in Methyloversatilis universalis Fam50001 (part 1 of 2)
Subsystem of AGORA2 Methyloversatilis universalis Fam50001, a genome-scale metabolic model of Methyloversatilis universalis Fam50001, version 2.01. It holds 179 reactions and 29 genes.
Reactions are grouped by the subsystem they have in other AGORA2 strains.

reaction | equation | compartment | EC | gene rule | PMID
S-adenosylhomocysteine nucleosidase | S-Adenosyl-L-homocysteine + H2O → Adenine + S-Ribosyl-L-homocysteine | cytoplasm | 3.2.2.9 | - | -
14-methyl-hexa-decanoyl-ACP[acyl-carrier-protein] transferase | 14-methyl-hexa-decanoyl-ACP + CoA ⇌ acyl carrier protein + fa12coa,Anteiso-C17:0 CoA Anteisoheptadecanoyl-CoA | cytoplasm | 2.3.1.180 | g.216519.CDS.815 or g.216519.CDS.1476 or g.216519.CDS.689 or g.216519.CDS.245 | -
2-methylbutanoyl-CoA[acyl-carrier-protein] transferase | 2-methylbutanoyl-CoA(4-) + acyl carrier protein ⇌ 2-methylbutanoyl-ACP,2-methylbutyryl-ACP + CoA | cytoplasm | 2.3.1.180 | g.216519.CDS.689 or g.216519.CDS.245 or g.216519.CDS.1476 or g.216519.CDS.815 | -
12-methyl-tetra-decanoyl-ACP[acyl-carrier-protein] transferase | 12-methyl-tetra-decanoyl-ACP + CoA ⇌ acyl carrier protein + fa4coa,Anteiso-C15:0 CoA Anteisopentadecanoyl-CoA | cytoplasm | 2.3.1.180 | g.216519.CDS.815 or g.216519.CDS.245 or g.216519.CDS.689 or g.216519.CDS.1476 | -
2-methylpropionyl-CoA[acyl-carrier-protein] transferase | acyl carrier protein + isobutyryl-CoA(4-) ⇌ 2-methylpropionyl-ACP,isobutyryl-ACP + CoA | cytoplasm | 2.3.1.180 | g.216519.CDS.815 or g.216519.CDS.689 or g.216519.CDS.245 or g.216519.CDS.1476 | -
14-methyl-pentadecanoyl-ACP[acyl-carrier-protein] transferase | 14-methyl-pentadecanoyl-ACP + CoA ⇌ acyl carrier protein + fa6coa,Iso-C16:0 CoA Isohexadecanoyl-CoA | cytoplasm | 2.3.1.180 | g.216519.CDS.689 or g.216519.CDS.245 or g.216519.CDS.1476 or g.216519.CDS.815 | -
15-methyl-hexa-decanoyl-ACP[acyl-carrier-protein] transferase | 15-methyl-hexa-decanoyl-ACP + CoA ⇌ acyl carrier protein + fa11coa, Iso-C17:0 CoA Isoheptadecanoyl-CoA | cytoplasm | 2.3.1.180 | g.216519.CDS.1476 or g.216519.CDS.689 or g.216519.CDS.245 or g.216519.CDS.815 | -
13-methyl-tetra-decanoyl-ACP[acyl-carrier-protein] transferase | 13-methyl-tetra-decanoyl-ACP + CoA ⇌ acyl carrier protein + fa3coa,Iso-C15:0 CoA Isopentadecanoyl-CoA | cytoplasm | 2.3.1.180 | g.216519.CDS.1476 or g.216519.CDS.245 or g.216519.CDS.689 or g.216519.CDS.815 | -
12-methyl-tridecanoyl-ACP[acyl-carrier-protein] transferase | 12-methyl-tridecanoyl-ACP + CoA ⇌ acyl carrier protein + fa1coa,Iso-C14:0 CoA Isotetradecanoyl-CoA | cytoplasm | 2.3.1.180 | g.216519.CDS.815 or g.216519.CDS.689 or g.216519.CDS.245 or g.216519.CDS.1476 | -
3-methylbutanoyl-CoA[acyl-carrier-protein] transferase | acyl carrier protein + Isovaleryl-CoA ⇌ 3-methylbutanoyl-ACP,isovaleryl-ACP + CoA | cytoplasm | 2.3.1.180 | g.216519.CDS.689 or g.216519.CDS.245 or g.216519.CDS.1476 or g.216519.CDS.815 | -
hexadecanoyl-ACP[acyl-carrier-protein] transferase | CoA + Palmitoyl-ACP (n-C16:0ACP) ⇌ acyl carrier protein + Palmitoyl-CoA (n-C16:0CoA) | cytoplasm | 2.3.1.180 | g.216519.CDS.815 or g.216519.CDS.1476 or g.216519.CDS.689 or g.216519.CDS.245 | -
stearyl-ACP[acyl-carrier-protein] transferase | CoA + Octadecanoyl-ACP (n-C18:0ACP) ⇌ acyl carrier protein + Stearoyl-CoA (n-C18:0CoA) | cytoplasm | 2.3.1.180 | g.216519.CDS.815 or g.216519.CDS.245 or g.216519.CDS.689 or g.216519.CDS.1476 | -
tetradecanoyl-ACP[acyl-carrier-protein] transferase | CoA + Myristoyl-ACP (n-C14:0ACP) ⇌ acyl carrier protein + Tetradecanoyl-CoA (n-C14:0CoA) | cytoplasm | 2.3.1.180 | g.216519.CDS.815 or g.216519.CDS.245 or g.216519.CDS.689 or g.216519.CDS.1476 | -
myristoyl-1-acylglycerol-3-phosphate O-acyltransferase | 1-tetradecanoyl-sn-glycerol 3-phosphate + Tetradecanoyl-CoA (n-C14:0CoA) → CoA + 1,2-ditetradecanoyl-sn-glycerol 3-phosphate | cytoplasm | 2.3.1.51 | g.216519.CDS.3533 or g.216519.CDS.3668 or g.216519.CDS.2593 | -
CDP-diacylglycerol synthetase (n-C14:0) | CTP + H+ + 1,2-ditetradecanoyl-sn-glycerol 3-phosphate → CDP-1,2-ditetradecanoylglycerol + Diphosphate | cytoplasm | 2.7.7.41 | g.216519.CDS.980 or g.216519.CDS.3789 | -
Phosphatidylglycerol synthase (n-C14:0) | CDP-1,2-ditetradecanoylglycerol + Glycerol 3-phosphate → CMP + H+ + Phosphatidylglycerophosphate (ditetradecanoyl, n-C14:0) | cytoplasm | 2.7.8.5 | g.216519.CDS.1055 or g.216519.CDS.3213 | -
phosphatidylglycerol phosphate phosphatase (n-C14:0) | H2O + Phosphatidylglycerophosphate (ditetradecanoyl, n-C14:0) → Phosphatidylglycerol (ditetradecanoyl, n-C14:0) + phosphate | cytoplasm | 3.1.3.27 | g.216519.CDS.2559 | -
myristoyl-cardiolipin synthase | 2 Phosphatidylglycerol (ditetradecanoyl, n-C14:0) ⇌ cardiolipin (tetratetradecanoyl, n-C14:0) + Glycerol | cytoplasm | 2.7.8.- | g.216519.CDS.2592 or g.216519.CDS.2651 | -
palmitoyl-cardiolipin synthase | 2 Phosphatidylglycerol (dihexadecanoyl, n-C16:0) ⇌ cardiolipin (tetrahexadecanoyl, n-C16:0) + Glycerol | cytoplasm | 2.7.8.- | g.216519.CDS.2651 or g.216519.CDS.2592 | -
stearoyl-cardiolipin synthase | 2 Phosphatidylglycerol (dioctadecanoyl, n-C18:0) ⇌ cardiolipin (tetraoctadecanoyl, n-C18:0) + Glycerol | cytoplasm | 2.7.8.- | g.216519.CDS.2651 or g.216519.CDS.2592 | -
anteisopentadecanoyl-cardiolipin synthase | 2 Phosphatidylglycerol (12-methyl-tetradecanoyl, anteiso-C15) ⇌ cardiolipin (12-methyl-tetradecanoyl, anteiso-C15) + Glycerol | cytoplasm | 2.7.8.- | g.216519.CDS.2651 or g.216519.CDS.2592 | -
anteisoheptadecanoyl-cardiolipin synthase | 2 Phosphatidylglycerol (14-methyl-hexadecanoyl, anteiso-C17) ⇌ cardiolipin (14-methyl-hexadecanoyl, anteiso-C17) + Glycerol | cytoplasm | 2.7.8.- | g.216519.CDS.2651 or g.216519.CDS.2592 | -
isotetradecanoyl-cardiolipin synthase | 2 Phosphatidylglycerol (12-methyltridecanoyl, iso-C14) ⇌ cardiolipin (12-methyl-tridecanoyl, iso-C14) + Glycerol | cytoplasm | 2.7.8.- | g.216519.CDS.2651 or g.216519.CDS.2592 | -
isopentadecanoyl-cardiolipin synthase | 2 Phosphatidylglycerol (13-methyltetradecanoyl, iso-C15) ⇌ cardiolipin (13-methyl-tetradecanoyl, iso-C15) + Glycerol | cytoplasm | 2.7.8.- | g.216519.CDS.2651 or g.216519.CDS.2592 | -
isohexadecanoyl-cardiolipin synthase | 2 Phosphatidylglycerol (14-methylpentadecanoyl, iso-C16) ⇌ cardiolipin (14-methyl-pentadecanoyl, iso-C16) + Glycerol | cytoplasm | 2.7.8.- | g.216519.CDS.2651 or g.216519.CDS.2592 | -
isoheptadecanoyl-cardiolipin synthase | 2 Phosphatidylglycerol (15-methyl-hexadecanoyl, iso-C17) ⇌ cardiolipin (15-methyl-hexadecanoyl, iso-C17) + Glycerol | cytoplasm | 2.7.8.- | g.216519.CDS.2592 or g.216519.CDS.2651 | -
Glycerol Kinase | ATP + Glycerol → ADP + Glycerol 3-phosphate + H+ | cytoplasm | 2.7.1.30 | g.216519.CDS.177 | -
glycerol-3-phosphate acyltransferase (C12:0) | Dodecanoyl-ACP (n-C12:0ACP) + Glycerol 3-phosphate → 1-acyl-sn-glycerol 3-phosphate(2-) + acyl carrier protein | cytoplasm | 2.3.1.15 | g.216519.CDS.3037 and g.216519.CDS.1302 | -
1-tetradecanoyl-sn-glycerol 3-phosphate O-acyltransferase (n-C12:0) | 1-acyl-sn-glycerol 3-phosphate(2-) + Dodecanoyl-ACP (n-C12:0ACP) → acyl carrier protein + 1,2-didodecanoyl-sn-glycerol 3-phosphate | cytoplasm | 2.3.1.51 | g.216519.CDS.3668 or g.216519.CDS.3533 or g.216519.CDS.2593 | -
CDP-diacylglycerol synthetase (n-C12:0) | CTP + H+ + 1,2-didodecanoyl-sn-glycerol 3-phosphate → CDP-1,2-didodecanoylglycerol + Diphosphate | cytoplasm | 2.7.7.41 | g.216519.CDS.3789 or g.216519.CDS.980 | -
Phosphatidylglycerol synthase (n-C12:0) | CDP-1,2-didodecanoylglycerol + Glycerol 3-phosphate → CMP + H+ + Phosphatidylglycerophosphate (didodecanoyl, n-C12:0) | cytoplasm | 2.7.8.5 | g.216519.CDS.1055 or g.216519.CDS.3213 | -
phosphatidylglycerol phosphate phosphatase (n-C14:0) | H2O + Phosphatidylglycerophosphate (didodecanoyl, n-C12:0) → Phosphatidylglycerol (didodecanoyl, n-C12:0) + phosphate | cytoplasm | 3.1.3.27 | g.216519.CDS.2559 | -
Phospholipase A1 (phosphatidylglycerol, n-C12:0) | H2O + Phosphatidylglycerol (didodecanoyl, n-C12:0) → 2-Acyl-sn-glycero-3-phosphoglycerol (n-C12:0) + laurate + H+ | cytoplasm | 3.1.1.32 | g.216519.CDS.1566 | -
Phospholipase A2 (phosphatidylglycerol, n-C12:0) | H2O + Phosphatidylglycerol (didodecanoyl, n-C12:0) → 1-Acyl-sn-glycero-3-phosphoglycerol (n-C12:0) + laurate + H+ | cytoplasm | 3.1.1.4 | g.216519.CDS.1566 | -
Phosphatidylserine syntase (n-C12:0) | CDP-1,2-didodecanoylglycerol + L-serine → CMP + H+ + phosphatidylserine (didodecanoyl, n-C12:0) | cytoplasm | 2.7.8.8 | g.216519.CDS.3402 | -
Phosphatidylserine decarboxylase (n-C12:0) | H+ + phosphatidylserine (didodecanoyl, n-C12:0) → CO2 + phosphatidylethanolamine (didodecanoyl, n-C12:0) | cytoplasm | 4.1.1.65 | g.216519.CDS.1418 or g.216519.CDS.1934 | -
Phospholipase A1 (phosphatidylethanolamine, n-C12:0) | H2O + phosphatidylethanolamine (didodecanoyl, n-C12:0) → 2-Acyl-sn-glycero-3-phosphoethanolamine (n-C12:0) + laurate + H+ | cytoplasm | 3.1.1.32 | g.216519.CDS.1566 | -
Phospholipase A2 (phosphatidylethanolamine, n-C12:0) | H2O + phosphatidylethanolamine (didodecanoyl, n-C12:0) → 1-Acyl-sn-glycero-3-phosphoethanolamine (n-C12:0) + laurate + H+ | cytoplasm | 3.1.1.4 | g.216519.CDS.1566 | -
Phospholipase A1 (phosphatidate, n-C12:0) | H2O + 1,2-didodecanoyl-sn-glycerol 3-phosphate → 2-dodecanoyl-sn-glycerol 3-phosphate + laurate | cytoplasm | 3.1.1.32 | g.216519.CDS.1566 | -
Phospholipase A2 (phosphatidate, n-C12:0) | H2O + 1,2-didodecanoyl-sn-glycerol 3-phosphate → 1-acyl-sn-glycerol 3-phosphate(2-) + laurate + H+ | cytoplasm | 3.1.1.4 | g.216519.CDS.1566 | -
glycerol-3-phosphate acyltransferase (C14:0) | Glycerol 3-phosphate + Myristoyl-ACP (n-C14:0ACP) → 1-tetradecanoyl-sn-glycerol 3-phosphate + acyl carrier protein | cytoplasm | 2.3.1.15 | g.216519.CDS.1302 and g.216519.CDS.3037 | -
1-tetradecanoyl-sn-glycerol 3-phosphate O-acyltransferase (n-C14:0) | 1-tetradecanoyl-sn-glycerol 3-phosphate + Myristoyl-ACP (n-C14:0ACP) → acyl carrier protein + 1,2-ditetradecanoyl-sn-glycerol 3-phosphate | cytoplasm | 2.3.1.51 | g.216519.CDS.3668 or g.216519.CDS.3533 or g.216519.CDS.2593 | -
Phospholipase A1 (phosphatidate, n-C14:0) | H2O + 1,2-ditetradecanoyl-sn-glycerol 3-phosphate → 2-tetradecanoyl-sn-glycerol 3-phosphate + tetradecanoate (n-C14:0) | cytoplasm | 3.1.1.32 | g.216519.CDS.1566 | -
Phospholipase A2 (phosphatidate, n-C14:0) | H2O + 1,2-ditetradecanoyl-sn-glycerol 3-phosphate → 1-tetradecanoyl-sn-glycerol 3-phosphate + H+ + tetradecanoate (n-C14:0) | cytoplasm | 3.1.1.4 | g.216519.CDS.1566 | -
glycerol-3-phosphate acyltransferase (C14:1) | Glycerol 3-phosphate + cis-tetradec-7-enoyl-[acyl-carrier protein] (n-C14:1) → 1-tetradec-7-enoyl-sn-glycerol 3-phosphate + acyl carrier protein | cytoplasm | 2.3.1.15 | g.216519.CDS.3037 and g.216519.CDS.1302 | -
1-tetradec-7-enoyl-sn-glycerol 3-phosphate O-acyltransferase (n-C14:1) | 1-tetradec-7-enoyl-sn-glycerol 3-phosphate + cis-tetradec-7-enoyl-[acyl-carrier protein] (n-C14:1) → acyl carrier protein + 1,2-ditetradec-7-enoyl-sn-glycerol 3-phosphate | cytoplasm | 2.3.1.51 | g.216519.CDS.3533 or g.216519.CDS.3668 or g.216519.CDS.2593 | -
CDP-diacylglycerol synthetase (n-C14:1) | CTP + H+ + 1,2-ditetradec-7-enoyl-sn-glycerol 3-phosphate → CDP-1,2-ditetradec-7-enoylglycerol + Diphosphate | cytoplasm | 2.7.7.41 | g.216519.CDS.3789 or g.216519.CDS.980 | -
Phosphatidylglycerol synthase (n-C14:1) | CDP-1,2-ditetradec-7-enoylglycerol + Glycerol 3-phosphate → CMP + H+ + Phosphatidylglycerophosphate (ditetradec-7-enoyl, n-C14:1) | cytoplasm | 2.7.8.5 | g.216519.CDS.3213 or g.216519.CDS.1055 | -
phosphatidylglycerol phosphate phosphatase (n-C14:1) | H2O + Phosphatidylglycerophosphate (ditetradec-7-enoyl, n-C14:1) → Phosphatidylglycerol (ditetradec-7-enoyl, n-C14:1) + phosphate | cytoplasm | 3.1.3.27 | g.216519.CDS.2559 | -
Phospholipase A1 (phosphatidylglycerol, n-C14:1) | H2O + Phosphatidylglycerol (ditetradec-7-enoyl, n-C14:1) → 2-Acyl-sn-glycero-3-phosphoglycerol (n-C14:1) + H+ + tetradecenoate (n-C14:1) | cytoplasm | 3.1.1.32 | g.216519.CDS.1566 | -
Phospholipase A2 (phosphatidylglycerol, n-C14:1) | H2O + Phosphatidylglycerol (ditetradec-7-enoyl, n-C14:1) → 1-Acyl-sn-glycero-3-phosphoglycerol (n-C14:1) + H+ + tetradecenoate (n-C14:1) | cytoplasm | 3.1.1.4 | g.216519.CDS.1566 | -
Phosphatidylserine syntase (n-C14:1) | CDP-1,2-ditetradec-7-enoylglycerol + L-serine → CMP + H+ + phosphatidylserine (ditetradec-7-enoyl, n-C14:1) | cytoplasm | 2.7.8.8 | g.216519.CDS.3402 | -
Phosphatidylserine decarboxylase (n-C14:1) | H+ + phosphatidylserine (ditetradec-7-enoyl, n-C14:1) → CO2 + phosphatidylethanolamine (ditetradec-7-enoyl, n-C14:1) | cytoplasm | 4.1.1.65 | g.216519.CDS.1418 or g.216519.CDS.1934 | -
Phospholipase A1 (phosphatidylethanolamine, n-C14:1) | H2O + phosphatidylethanolamine (ditetradec-7-enoyl, n-C14:1) → 2-Acyl-sn-glycero-3-phosphoethanolamine (n-C14:1) + H+ + tetradecenoate (n-C14:1) | cytoplasm | 3.1.1.32 | g.216519.CDS.1566 | -
Phospholipase A2 (phosphatidylethanolamine, n-C14:1) | H2O + phosphatidylethanolamine (ditetradec-7-enoyl, n-C14:1) → 1-Acyl-sn-glycero-3-phosphoethanolamine (n-C14:1) + H+ + tetradecenoate (n-C14:1) | cytoplasm | 3.1.1.4 | g.216519.CDS.1566 | -
Phospholipase A1 (phosphatidate, n-C14:1) | H2O + 1,2-ditetradec-7-enoyl-sn-glycerol 3-phosphate → 2-tetradec-7-enoyl-sn-glycerol 3-phosphate + tetradecenoate (n-C14:1) | cytoplasm | 3.1.1.32 | g.216519.CDS.1566 | -
Phospholipase A2 (phosphatidate, n-C14:1) | H2O + 1,2-ditetradec-7-enoyl-sn-glycerol 3-phosphate → 1-tetradec-7-enoyl-sn-glycerol 3-phosphate + H+ + tetradecenoate (n-C14:1) | cytoplasm | 3.1.1.4 | g.216519.CDS.1566 | -
glycerol-3-phosphate acyltransferase (C16:0) | Glycerol 3-phosphate + Palmitoyl-ACP (n-C16:0ACP) → 1-hexadecanoyl-sn-glycerol 3-phosphate + acyl carrier protein | cytoplasm | 2.3.1.15 | g.216519.CDS.1302 and g.216519.CDS.3037 | -
palmitoyl-1-acylglycerol-3-phosphate O-acyltransferase | 1-hexadecanoyl-sn-glycerol 3-phosphate + Palmitoyl-CoA (n-C16:0CoA) → CoA + 1,2-dihexadecanoyl-sn-glycerol 3-phosphate | cytoplasm | 2.3.1.51 | g.216519.CDS.2593 or g.216519.CDS.3668 or g.216519.CDS.3533 | -
CDP-diacylglycerol synthetase (n-C16:0) | CTP + H+ + 1,2-dihexadecanoyl-sn-glycerol 3-phosphate → CDP-1,2-dihexadecanoylglycerol + Diphosphate | cytoplasm | 2.7.7.41 | g.216519.CDS.3789 or g.216519.CDS.980 | -
Phosphatidylglycerol synthase (n-C16:0) | CDP-1,2-dihexadecanoylglycerol + Glycerol 3-phosphate → CMP + H+ + Phosphatidylglycerophosphate (dihexadecanoyl, n-C16:0) | cytoplasm | 2.7.8.5 | g.216519.CDS.3213 or g.216519.CDS.1055 | -
phosphatidylglycerol phosphate phosphatase (n-C16:0) | H2O + Phosphatidylglycerophosphate (dihexadecanoyl, n-C16:0) → Phosphatidylglycerol (dihexadecanoyl, n-C16:0) + phosphate | cytoplasm | 3.1.3.27 | g.216519.CDS.2559 | -
Phospholipase A1 (phosphatidylglycerol, n-C16:0) | H2O + Phosphatidylglycerol (dihexadecanoyl, n-C16:0) → 2-Acyl-sn-glycero-3-phosphoglycerol (n-C16:0) + H+ + Hexadecanoate (n-C16:0) | cytoplasm | 3.1.1.32 | g.216519.CDS.1566 | -
Phospholipase A2 (phosphatidylglycerol, n-C16:0) | H2O + Phosphatidylglycerol (dihexadecanoyl, n-C16:0) → 1-Acyl-sn-glycero-3-phosphoglycerol (n-C16:0) + H+ + Hexadecanoate (n-C16:0) | cytoplasm | 3.1.1.4 | g.216519.CDS.1566 | -
Phosphatidylserine syntase (n-C16:0) | CDP-1,2-dihexadecanoylglycerol + L-serine → CMP + H+ + phosphatidylserine (dihexadecanoyl, n-C16:0) | cytoplasm | 2.7.8.8 | g.216519.CDS.3402 | -
Phosphatidylserine decarboxylase (n-C16:0) | H+ + phosphatidylserine (dihexadecanoyl, n-C16:0) → CO2 + phosphatidylethanolamine (dihexadecanoyl, n-C16:0) | cytoplasm | 4.1.1.65 | g.216519.CDS.1418 or g.216519.CDS.1934 | -
Phospholipase A1 (phosphatidylethanolamine, n-C16:0) | H2O + phosphatidylethanolamine (dihexadecanoyl, n-C16:0) → 2-Acyl-sn-glycero-3-phosphoethanolamine (n-C16:0) + H+ + Hexadecanoate (n-C16:0) | cytoplasm | 3.1.1.32 | g.216519.CDS.1566 | -
Phospholipase A2 (phosphatidylethanolamine, n-C16:0) | H2O + phosphatidylethanolamine (dihexadecanoyl, n-C16:0) → 1-Acyl-sn-glycero-3-phosphoethanolamine (n-C16:0) + H+ + Hexadecanoate (n-C16:0) | cytoplasm | 3.1.1.4 | g.216519.CDS.1566 | -
Phospholipase A1 (phosphatidate, n-C16:0) | H2O + 1,2-dihexadecanoyl-sn-glycerol 3-phosphate → 2-hexadecanoyl-sn-glycerol 3-phosphate + Hexadecanoate (n-C16:0) | cytoplasm | 3.1.1.32 | g.216519.CDS.1566 | -
Phospholipase A2 (phosphatidate, n-C16:0) | H2O + 1,2-dihexadecanoyl-sn-glycerol 3-phosphate → 1-hexadecanoyl-sn-glycerol 3-phosphate + H+ + Hexadecanoate (n-C16:0) | cytoplasm | 3.1.1.4 | g.216519.CDS.1566 | -
1-hexadecanoyl-sn-glycerol 3-phosphate O-acyltransferase (n-C16:0) | 1-hexadecanoyl-sn-glycerol 3-phosphate + Palmitoyl-ACP (n-C16:0ACP) → acyl carrier protein + 1,2-dihexadecanoyl-sn-glycerol 3-phosphate | cytoplasm | 2.3.1.51 | g.216519.CDS.2593 or g.216519.CDS.3533 or g.216519.CDS.3668 | -
glycerol-3-phosphate acyltransferase (C16:1) | Glycerol 3-phosphate + cis-hexadec-9-enoyl-[acyl-carrier protein] (n-C16:1) → 1-hexadec-9-enoyl-sn-glycerol 3-phosphate + acyl carrier protein | cytoplasm | 2.3.1.15 | g.216519.CDS.1302 and g.216519.CDS.3037 | -
1-hexadec-7-enoyl-sn-glycerol 3-phosphate O-acyltransferase (n-C16:1) | 1-hexadec-9-enoyl-sn-glycerol 3-phosphate + cis-hexadec-9-enoyl-[acyl-carrier protein] (n-C16:1) → acyl carrier protein + 1,2-dihexadec-9-enoyl-sn-glycerol 3-phosphate | cytoplasm | 2.3.1.51 | g.216519.CDS.2593 or g.216519.CDS.3533 or g.216519.CDS.3668 | -
CDP-diacylglycerol synthetase (n-C16:1) | CTP + H+ + 1,2-dihexadec-9-enoyl-sn-glycerol 3-phosphate → CDP-1,2-dihexadec-9-enoylglycerol + Diphosphate | cytoplasm | 2.7.7.41 | g.216519.CDS.980 or g.216519.CDS.3789 | -
Phosphatidylglycerol synthase (n-C16:1) | CDP-1,2-dihexadec-9-enoylglycerol + Glycerol 3-phosphate → CMP + H+ + Phosphatidylglycerophosphate (dihexadec-9-enoyl, n-C16:1) | cytoplasm | 2.7.8.5 | g.216519.CDS.3213 or g.216519.CDS.1055 | -
phosphatidylglycerol phosphate phosphatase (n-C16:1) | H2O + Phosphatidylglycerophosphate (dihexadec-9-enoyl, n-C16:1) → Phosphatidylglycerol (dihexadec-9-enoyl, n-C16:1) + phosphate | cytoplasm | 3.1.3.27 | g.216519.CDS.2559 | -
Phospholipase A1 (phosphatidylglycerol, n-C16:1) | H2O + Phosphatidylglycerol (dihexadec-9-enoyl, n-C16:1) → 2-Acyl-sn-glycero-3-phosphoglycerol (n-C16:1) + H+ + Hexadecenoate (n-C16:1) | cytoplasm | 3.1.1.32 | g.216519.CDS.1566 | -
Phospholipase A2 (phosphatidylglycerol, n-C16:1) | H2O + Phosphatidylglycerol (dihexadec-9-enoyl, n-C16:1) → 1-Acyl-sn-glycero-3-phosphoglycerol (n-C16:1) + H+ + Hexadecenoate (n-C16:1) | cytoplasm | 3.1.1.4 | g.216519.CDS.1566 | -
Phosphatidylserine syntase (n-C16:1) | CDP-1,2-dihexadec-9-enoylglycerol + L-serine → CMP + H+ + phosphatidylserine (dihexadec-9-enoyl, n-C16:1) | cytoplasm | 2.7.8.8 | g.216519.CDS.3402 | -
Phosphatidylserine decarboxylase (n-C16:1) | H+ + phosphatidylserine (dihexadec-9-enoyl, n-C16:1) → CO2 + phosphatidylethanolamine (dihexadec-9enoyl, n-C16:1) | cytoplasm | 4.1.1.65 | g.216519.CDS.1418 or g.216519.CDS.1934 | -
Phospholipase A1 (phosphatidylethanolamine, n-C16:1) | H2O + phosphatidylethanolamine (dihexadec-9enoyl, n-C16:1) → 2-Acyl-sn-glycero-3-phosphoethanolamine (n-C16:1) + H+ + Hexadecenoate (n-C16:1) | cytoplasm | 3.1.1.32 | g.216519.CDS.1566 | -
Phospholipase A2 (phosphatidylethanolamine, n-C16:1) | H2O + phosphatidylethanolamine (dihexadec-9enoyl, n-C16:1) → 1-Acyl-sn-glycero-3-phosphoethanolamine (n-C16:1) + H+ + Hexadecenoate (n-C16:1) | cytoplasm | 3.1.1.4 | g.216519.CDS.1566 | -
Phospholipase A1 (phosphatidate, n-C16:1) | H2O + 1,2-dihexadec-9-enoyl-sn-glycerol 3-phosphate → 2-hexadec-9-enoyl-sn-glycerol 3-phosphate + Hexadecenoate (n-C16:1) | cytoplasm | 3.1.1.32 | g.216519.CDS.1566 | -
Phospholipase A2 (phosphatidate, n-C16:1) | H2O + 1,2-dihexadec-9-enoyl-sn-glycerol 3-phosphate → 1-hexadec-9-enoyl-sn-glycerol 3-phosphate + H+ + Hexadecenoate (n-C16:1) | cytoplasm | 3.1.1.4 | g.216519.CDS.1566 | -
glycerol-3-phosphate acyltransferase (C18:0) | Glycerol 3-phosphate + Octadecanoyl-ACP (n-C18:0ACP) → 1-octadecanoyl-sn-glycerol 3-phosphate + acyl carrier protein | cytoplasm | 2.3.1.15 | g.216519.CDS.3037 and g.216519.CDS.1302 | -
stearoyl-1-acylglycerol-3-phosphate O-acyltransferase | 1-octadecanoyl-sn-glycerol 3-phosphate + Stearoyl-CoA (n-C18:0CoA) → CoA + 1,2-dioctadecanoyl-sn-glycerol 3-phosphate | cytoplasm | 2.3.1.51 | g.216519.CDS.3668 or g.216519.CDS.3533 or g.216519.CDS.2593 | -
CDP-diacylglycerol synthetase (n-C18:0) | CTP + H+ + 1,2-dioctadecanoyl-sn-glycerol 3-phosphate → CDP-1,2-dioctadecanoylglycerol + Diphosphate | cytoplasm | 2.7.7.41 | g.216519.CDS.980 or g.216519.CDS.3789 | -
Phosphatidylglycerol synthase (n-C18:0) | CDP-1,2-dioctadecanoylglycerol + Glycerol 3-phosphate → CMP + H+ + Phosphatidylglycerophosphate (dioctadecanoyl, n-C18:0) | cytoplasm | 2.7.8.5 | g.216519.CDS.1055 or g.216519.CDS.3213 | -
phosphatidylglycerol phosphate phosphatase (n-C18:0) | H2O + Phosphatidylglycerophosphate (dioctadecanoyl, n-C18:0) → Phosphatidylglycerol (dioctadecanoyl, n-C18:0) + phosphate | cytoplasm | 3.1.3.27 | g.216519.CDS.2559 | -
Phospholipase A1 (phosphatidylglycerol, n-C18:0) | H2O + Phosphatidylglycerol (dioctadecanoyl, n-C18:0) → 2-Acyl-sn-glycero-3-phosphoglycerol (n-C18:0) + H+ + octadecanoate (n-C18:0) | cytoplasm | 3.1.1.32 | g.216519.CDS.1566 | -
Phospholipase A1 (phosphatidylethanolamine, n-C18:0), reversed | 2-Acyl-sn-glycero-3-phosphoethanolamine (n-C18:0) + H+ + octadecanoate (n-C18:0) → H2O + phosphatidylethanolamine (dioctadecanoyl, n-C18:0) | cytoplasm | 3.1.1.32 | g.216519.CDS.1566 | -
Phospholipase A2 (phosphatidylethanolamine, n-C18:0) | H2O + phosphatidylethanolamine (dioctadecanoyl, n-C18:0) → 1-Acyl-sn-glycero-3-phosphoethanolamine (n-C18:0) + H+ + octadecanoate (n-C18:0) | cytoplasm | 3.1.1.4 | g.216519.CDS.1566 | -
Phospholipase A2 (phosphatidylglycerol, n-C18:0) | H2O + Phosphatidylglycerol (dioctadecanoyl, n-C18:0) → 1-Acyl-sn-glycero-3-phosphoglycerol (n-C18:0) + H+ + octadecanoate (n-C18:0) | cytoplasm | 3.1.1.4 | g.216519.CDS.1566 | -
Phosphatidylserine syntase (n-C18:0) | CDP-1,2-dioctadecanoylglycerol + L-serine → CMP + H+ + phosphatidylserine (dioctadecanoyl, n-C18:0) | cytoplasm | 2.7.8.8 | g.216519.CDS.3402 | -
Phosphatidylserine decarboxylase (n-C18:0) | H+ + phosphatidylserine (dioctadecanoyl, n-C18:0) → CO2 + phosphatidylethanolamine (dioctadecanoyl, n-C18:0) | cytoplasm | 4.1.1.65 | g.216519.CDS.1934 or g.216519.CDS.1418 | -